One subsystem of 390333.13 (Tjmoutinho/Lactobacillus), a genome-scale metabolic model of Lactobacillus delbrueckii subsp. bulgaricus ATCC 11842 = JCM 1002: 5 reactions and 2 genes.
The model file names no subsystems; reactions are grouped by the subsystem or pathway that their identifiers have in BiGG, VMH, KEGG or MetaCyc, so a group may be only a fragment of its pathway.

1. 5-Hydroxykynurenamine decarboxy-lyase, EC 4.1.1.28
   CO2 + 5-Hydroxykynurenamine <-> H+ + 5-Hydroxykynurenine  (cytosol)
   Genes: 390333_._13_._peg_._298

2. L-Tryptophan decarboxy-lyase, EC 4.1.1.105, 4.1.1.28
   L-Tryptophan + H+ -> CO2 + Tryptamine  (cytosol)
   Genes: 390333_._13_._peg_._298

3. rxn03366, EC 1.2.1.-
   H2O + NADP + 5-(2'-Formylethyl)-4,6-dihydroxypicolinate <-> NADPH + 2 H+ + 5-(2'-Carboxyethyl)-4,6-dihydroxypicolinate  (cytosol)
   Genes: 390333_._13_._peg_._1715

4. rxn03365, EC 1.2.1.-
   H2O + NAD + 5-(2'-Formylethyl)-4,6-dihydroxypicolinate <-> NADH + 2 H+ + 5-(2'-Carboxyethyl)-4,6-dihydroxypicolinate  (cytosol)
   Genes: 390333_._13_._peg_._1715

5. 5-Hydroxy-L-tryptophan decarboxy-lyase, EC 4.1.1.28
   H+ + 5-Hydroxy-L-tryptophan <-> CO2 + Serotonin  (cytosol)
   Genes: 390333_._13_._peg_._298

Subsystem: Tryptophan metabolism